One subsystem of AGORA2 Clostridium botulinum A str ATCC 3502, a genome-scale metabolic model of Clostridium botulinum A str ATCC 3502, version 2.01: 10 reactions and 2 genes.

1. isochorismate synthase, EC 5.4.99.6
   chorismate <-> Isochorismate  (cytosol)

2. 2 succinyl 6 hydroxy 2 4 cyclohexadiene 1 carboxylate synthase, EC 4.2.99.20, 2.2.1.9
   2-Oxoglutarate + H+ + Isochorismate <-> 2-Succinyl-6-hydroxy-2,4-cyclohexadiene-1-carboxylate + CO2 + Pyruvate  (cytosol)

3. O-succinylbenzoate-CoA synthase, EC 4.2.1.-
   2-Succinyl-6-hydroxy-2,4-cyclohexadiene-1-carboxylate -> H2O + o-Succinylbenzoate  (cytosol)

4. o-succinylbenzoate-CoA ligase, EC 6.2.1.26
   ATP + CoA + o-Succinylbenzoate -> AMP + Diphosphate + O-Succinylbenzoyl-CoA  (cytosol)

5. naphthoate synthase, EC 4.1.3.36
   O-Succinylbenzoyl-CoA -> CoA + 1,4-Dihydroxy-2-naphthoate  (cytosol)

6. 1,4-dihydroxy-2-naphthoate octaprenyltransferase, EC 2.5.1.74
   1,4-Dihydroxy-2-naphthoate + H+ + all-trans-Octaprenyl diphosphate -> 2-Demethylmenaquinol 8 + CO2 + Diphosphate  (cytosol)

7. S-adenosylmethione:2-demthylmenaquinone methyltransferase (menaquinone 7), reversed, EC 2.1.1.163
   S-Adenosyl-L-homocysteine + H+ + Menaquinone 7 -> 2-Demethylmenaquinone 7 + S-Adenosyl-L-methionine  (cytosol)

8. 1,4-dihydroxy-2-naphthoate polyprenyltransferase, EC 2.5.1.74
   2-Demethylmenaquinone 7 + CO2 + NADH + Diphosphate -> 1,4-Dihydroxy-2-naphthoate + all-trans-Heptaprenyl diphosphate + NAD+  (cytosol)

9. S-adenosylmethione:2-demthylmenaquinone methyltransferase (menaquinone 8)
   2-Demethylmenaquinone 8 + S-Adenosyl-L-methionine <-> S-Adenosyl-L-homocysteine + H+ + Menaquinone 8  (cytosol)
   Genes: 413999.7.755.peg

10. 2-heptaprenyl-1,4-naphthoquinone methyltransferase (EC 2.1.1.163), EC 2.1.1.-
   S-Adenosyl-L-methionine + Demethylphylloquinone <-> S-Adenosyl-L-homocysteine + H+ + phylloquinone  (cytosol)
   Genes: g.1398.peg.3148

Genes: 413999.7.755.peg, g.1398.peg.3148

Subsystem: Ubiquinone and other terpenoid-quinone biosynthesis